Homologous recombination - Nostoc sp. NIES-3756
KEGG pathway non03440
Organism: Nostoc sp. NIES-3756 (Prokaryotes > Bacteria > Cyanobacteriota > Nostoc)
The steps and any description are KEGG's general ones. This genome's genes are matched to them by orthology.
Class: Genetic Information Processing > Replication and repair

[Genes]
recJ (NOS3756_31170): single-strand-DNA-specific exonuclease RecJ [K07462; EC 3.1.-.-]
NOS3756_39300: exonuclease RecJ [K07462; EC 3.1.-.-]
NOS3756_52840: single-strand DNA-binding protein [K03111]
recF (NOS3756_46280): recombination protein F [K03629]
NOS3756_12200: hypothetical protein [K03584]
recR (NOS3756_49380): recombination protein RecR [K06187]
recA (NOS3756_05930): recombinase [K03553]
NOS3756_44470: DNA polymerase I [K02335; EC 2.7.7.7]
ruvA (NOS3756_02760): holliday junction DNA helicase RuvA [K03550]
ruvB (NOS3756_24270): Holliday junction DNA helicase [K03551; EC 5.6.2.4]
ruvC (NOS3756_10880): holliday junction resolvase RuvC [K01159; EC 3.1.21.10]
NOS3756_13820: DNA helicase RecG [K03655; EC 5.6.2.4]
NOS3756_59370: exodeoxyribonuclease V, alpha chain [K03581; EC 3.1.11.5]
NOS3756_52240: DNA polymerase III subunit alpha [K02337; EC 2.7.7.7]
NOS3756_54180: DNA polymerase III alpha subunit [K02337; EC 2.7.7.7]
NOS3756_33650: DNA polymerase III subunit beta [K02338; EC 2.7.7.7]
NOS3756_09600: DNA polymerase III gamma and tau subunits [K02343; EC 2.7.7.7]
NOS3756_00830: DNA polymerase III subunit delta [K02340; EC 2.7.7.7]
NOS3756_36860: DNA polymerase III, delta prime subunit [K02341; EC 2.7.7.7]
NOS3756_05070: primosomal protein N' [K04066; EC 5.6.2.4]
